AGORA 1.03 Oxalobacter formigenes HOxBLS: Inositol phosphate metabolism
Organism: Oxalobacter formigenes HOxBLS
3 reactions and 1 gene.

1. Myo-Inositol 1-Phosphatase (MI1PP), EC 3.1.3.25
   H2O + 1D-myo-inositol 1-phosphate(2-) → myo-inositol + phosphate  (cytosol)
   Genes: 556268.6.peg.2331

2. Myo-Inositol 3-Phosphatase (MI3PP), EC 3.1.3.25
   H2O + 1D-myo-inositol 3-phosphate(2-) → myo-inositol + phosphate  (cytosol)
   Genes: 556268.6.peg.2331

3. Myo-Inositol 4-Phosphatase (MI4PP), EC 3.1.3.25
   H2O + 1D-myo-inositol 4-phosphate(2-) → myo-inositol + phosphate  (cytosol)
   Genes: 556268.6.peg.2331